Organism: Homo sapiens
Category: Metabolic

## Description
A triglyceride (TG, triacylglycerol, TAG, or triacylglyceride) is an ester derived from glycerol and three fatty acids. Triglycerides are the main constituents of body fat in humans and other animals, as well as vegetable fat. They are also present in the blood to enable the bidirectional transference of adipose fat and blood glucose from the liver, and are a major component of human skin oils. (Wikipedia) De novo biosynthesis of triglycerides is also known as the phosphatidic acid pathway, and it is mainly associated with the liver and adipose tissue. All membrane-localized enzymes are coloured dark green in the image. First, dihydroxyacetone phosphate (or glycerone phosphate) from glycolysis is used by the cytosolic enzyme glycerol-3-phosphate dehydrogenase [NAD(+)] to synthesize sn-glycerol 3-phosphate. Second, the mitochondrial outer membrane enzyme glycerol-3-phosphate acyltransferase esterifies an acyl-group to the sn-1 position of sn-glycerol 3-phosphate to form 1-acyl-sn-glycerol 3-phosphate (lysophosphatidic acid or LPA). The next three steps are localized to the endoplasmic reticulum membrane. The enzyme 1-acyl-sn-glycerol-3-phosphate acyltransferase converts LPA into phosphatidic acid (1,2-diacyl-sn-glycerol 3-phosphate) by esterifying an acyl-group to the sn-2 position of the glycerol backbone. Next, magnesium-dependent phosphatidate phosphatase catalyzes the conversion of phosphatidic acid into diacylglycerol. Last, the enzyme diacylglycerol O-acyltransferase synthesizes triacylglycerol from diacylglycerol and a fatty acyl-CoA.

## Proteins
Glycerol-3-phosphate acyltransferase 1, mitochondrial (GPAM, Q9HCL2); Glycerol-3-phosphate dehydrogenase [NAD(+)], cytoplasmic (GPD1, P21695); 1-acyl-sn-glycerol-3-phosphate acyltransferase alpha (AGPAT1, Q99943); Diacylglycerol O-acyltransferase 1 (DGAT1, O75907); Phosphatidate phosphatase LPIN1 (LPIN1, Q14693)

## Metabolites
Coenzyme A; DG(i-22:0/12:0/0:0); Dihydroxyacetone phosphate; Glycerol 3-phosphate; Heptadecanoyl-CoA; Hydrogen Ion; Isodocosanoyl-CoA; LPA(i-22:0/0:0); Lauroyl-CoA; NAD; NADH; PA(i-22:0/12:0); Phosphate; TG(i-22:0/12:0/17:0); Water

## Reactions and transport
1. NADH + Dihydroxyacetone phosphate + Hydrogen Ion => NAD + Glycerol 3-phosphate; catalyst: Glycerol-3-phosphate dehydrogenase [NAD(+)], cytoplasmic (GPD1)
2. Isodocosanoyl-CoA + Glycerol 3-phosphate => Coenzyme A + LPA(i-22:0/0:0); catalyst: Glycerol-3-phosphate acyltransferase 1, mitochondrial (GPAM)
3. LPA(i-22:0/0:0) + Lauroyl-CoA => Coenzyme A + PA(i-22:0/12:0); catalyst: 1-acyl-sn-glycerol-3-phosphate acyltransferase alpha (AGPAT1)
4. Water + PA(i-22:0/12:0) => DG(i-22:0/12:0/0:0) + Phosphate; catalyst: Phosphatidate phosphatase LPIN1 (LPIN1)
5. Heptadecanoyl-CoA + DG(i-22:0/12:0/0:0) => Coenzyme A + TG(i-22:0/12:0/17:0); catalyst: Diacylglycerol O-acyltransferase 1 (DGAT1)

## Linked pathways
Glycolysis via Dihydroxyacetone phosphate

## References
PMID 18238778, PMID 21873652, PMID 16214399, PMID 8944226, PMID 24549054, PMID 7772607, PMID 14702039, PMID 17974005

Pathway: De Novo Triacylglycerol Biosynthesis TG(i-22:0/12:0/17:0) (SMP0041614, PW042518)